A KEGG organism pathway
Organism: Burkholderia thailandensis H0587 (Prokaryotes > Bacteria > Betaproteobacteria > Burkholderia)
Projected from a reference pathway through KEGG orthologs, so not all of it need apply to this organism.

Reaction sequence 1
Step 1: beta-D-Glucose 6-phosphate => D-Glucono-1,5-lactone 6-phosphate. beta-D-Glucose 6-phosphate + NADP+ <=> D-Glucono-1,5-lactone 6-phosphate + NADPH + H+ (R02736, EC 1.1.1.363, 1.1.1.49). Catalysed by glucose-6-phosphate 1-dehydrogenase: zwf (BTL_1225). Alternatively: beta-D-Glucose 6-phosphate + NAD+ <=> D-Glucono-1,5-lactone 6-phosphate + NADH + H+ (R10907, EC 1.1.1.363). Catalysed by glucose-6-phosphate 1-dehydrogenase: zwf.
Step 2: D-Glucono-1,5-lactone 6-phosphate => 6-Phospho-D-gluconate. D-Glucono-1,5-lactone 6-phosphate + H2O <=> 6-Phospho-D-gluconate (R02035, EC 3.1.1.31). Catalysed by 6-phosphogluconolactonase: BTL_1223; 6-phosphogluconolactonase: BTL_2665.
Step 3: 6-Phospho-D-gluconate => D-Ribulose 5-phosphate. 6-Phospho-D-gluconate + NADP+ <=> D-Ribulose 5-phosphate + CO2 + NADPH + H+ (R01528, EC 1.1.1.44). Catalysed by 6-phosphogluconate dehydrogenase: gnd (BTL_3424). Alternatively: 6-Phospho-D-gluconate + NAD+ <=> D-Ribulose 5-phosphate + CO2 + NADH + H+ (R10221, EC 1.1.1.343). Catalysed by 6-phosphogluconate dehydrogenase: gnd.
Step 4: D-Ribulose 5-phosphate <=> D-Xylulose 5-phosphate (R01529, EC 5.1.3.1). Catalysed by ribulose-phosphate 3-epimerase: rpe (BTL_760).
Step 5: From the product of step 3: D-Ribulose 5-phosphate <=> D-Ribose 5-phosphate. D-Ribose 5-phosphate <=> D-Ribulose 5-phosphate (R01056, EC 5.3.1.6). Catalysed by ribose 5-phosphate isomerase A: rpiA (BTL_2191).
Step 6: D-Ribose 5-phosphate + D-Xylulose 5-phosphate <=> Sedoheptulose 7-phosphate + D-Glyceraldehyde 3-phosphate. Sedoheptulose 7-phosphate + D-Glyceraldehyde 3-phosphate <=> D-Ribose 5-phosphate + D-Xylulose 5-phosphate (R01641, EC 2.2.1.1). Catalysed by transketolase: BTL_1647, BTL_1648, tkt (BTL_890).
Step 7: Sedoheptulose 7-phosphate + D-Glyceraldehyde 3-phosphate <=> D-Erythrose 4-phosphate + D-Fructose 6-phosphate (R08575, EC 2.2.1.2). Catalysed by transaldolase: tal (BTL_2678).
Step 8: D-Erythrose 4-phosphate + D-Xylulose 5-phosphate <=> D-Fructose 6-phosphate + D-Glyceraldehyde 3-phosphate. D-Fructose 6-phosphate + D-Glyceraldehyde 3-phosphate <=> D-Erythrose 4-phosphate + D-Xylulose 5-phosphate (R01067, EC 2.2.1.1). Catalysed by transketolase: BTL_1647, BTL_1648, tkt.
Step 9: D-Fructose 6-phosphate <=> alpha-D-Glucose 6-phosphate. alpha-D-Glucose 6-phosphate <=> D-Fructose 6-phosphate (R13199, EC 5.3.1.9). Catalysed by glucose-6-phosphate isomerase: BTL_1810.
Step 10: alpha-D-Glucose 6-phosphate <=> beta-D-Glucose 6-phosphate (R02739, EC 5.3.1.9). Catalysed by glucose-6-phosphate isomerase: BTL_1810.

Reaction sequence 2
Step 1: beta-D-Glucose 6-phosphate => D-Glucono-1,5-lactone 6-phosphate. Reaction R02736 (zwf), as in step 1 of reaction sequence 1.
Step 2: D-Glucono-1,5-lactone 6-phosphate => 6-Phospho-D-gluconate. Reaction R02035 (BTL_1223, BTL_2665), as in step 2 of reaction sequence 1.
Step 3: 6-Phospho-D-gluconate => 2-Dehydro-3-deoxy-6-phospho-D-gluconate. 6-Phospho-D-gluconate <=> 2-Dehydro-3-deoxy-6-phospho-D-gluconate + H2O (R02036, EC 4.2.1.12). Catalysed by phosphogluconate dehydratase: edd (BTL_911).
Step 4: 2-Dehydro-3-deoxy-6-phospho-D-gluconate <=> D-Glyceraldehyde 3-phosphate + Pyruvate (R05605, EC 4.1.2.14). Catalysed by 2-dehydro-3-deoxyphosphogluconate aldolase / (4S)-4-hydroxy-2-oxoglutarate aldolase: eda (BTL_912).

Reaction sequence 3 (genes listed for only part of it)
Step 1: D-Ribulose 5-phosphate + Formaldehyde <=> D-arabino-Hex-3-ulose 6-phosphate. Reaction R05338. No gene is listed for this step.
Step 2: D-arabino-Hex-3-ulose 6-phosphate <=> D-Fructose 6-phosphate. Reaction R05339. No gene is listed for this step.
Step 3: D-Fructose 6-phosphate => D-Fructose 1,6-bisphosphate. ATP + D-Fructose 6-phosphate <=> ADP + D-Fructose 1,6-bisphosphate (R00756, EC 2.7.1.11). Catalysed by 6-phosphofructokinase 2: BTL_5528.
Step 4: D-Fructose 1,6-bisphosphate <=> D-Glyceraldehyde 3-phosphate. D-Fructose 1,6-bisphosphate <=> Glycerone phosphate + D-Glyceraldehyde 3-phosphate (R01068, EC 4.1.2.13). Catalysed by fructose-bisphosphate aldolase, class II: fba (BTL_3039).

Further reactions
- D-Ribose 5-phosphate <=> 5-Phospho-alpha-D-ribose 1-diphosphate. ATP + D-Ribose 5-phosphate <=> AMP + 5-Phospho-alpha-D-ribose 1-diphosphate (R01049, EC 2.7.6.1). Catalysed by ribose-phosphate pyrophosphokinase: prs (BTL_3251), prs (BTL_3705).
- 2-Dehydro-3-deoxy-D-gluconate => 2-Dehydro-3-deoxy-6-phospho-D-gluconate. ATP + 2-Dehydro-3-deoxy-D-gluconate <=> ADP + 2-Dehydro-3-deoxy-6-phospho-D-gluconate (R01541, EC 2.7.1.45). Catalysed by 2-dehydro-3-deoxygluconokinase: BTL_1935, BTL_1971.
- D-Fructose 1,6-bisphosphate => D-Fructose 6-phosphate. D-Fructose 1,6-bisphosphate + H2O <=> D-Fructose 6-phosphate + Orthophosphate (R00762, EC 3.1.3.11). Catalysed by fructose-1,6-bisphosphatase I: BTL_1282.
- alpha-D-Glucose 6-phosphate <=> beta-D-Fructose 6-phosphate (R02740, EC 5.3.1.9). Catalysed by glucose-6-phosphate isomerase: BTL_1810.
- D-Gluconic acid => 6-Phospho-D-gluconate. ATP + D-Gluconic acid <=> ADP + 6-Phospho-D-gluconate (R01737, EC 2.7.1.12). Catalysed by gluconokinase: BTL_914.
- D-Gluconic acid <=> 2-Keto-D-gluconic acid. D-Gluconic acid + NADP+ <=> 2-Keto-D-gluconic acid + NADPH + H+ (R01739, EC 1.1.1.215). Catalysed by glyoxylate/hydroxypyruvate/2-ketogluconate reductase: BTL_1393, ghrB (BTL_1973).
- D-Glucose => D-Glucono-1,5-lactone. D-Glucose + Quinone <=> D-Glucono-1,5-lactone + Hydroquinone (R00305, EC 1.1.5.9). Catalysed by glucose dehydrogenase: BTL_4185.
- D-Ribose <=> D-Ribose 5-phosphate. ATP + D-Ribose <=> ADP + D-Ribose 5-phosphate (R01051, EC 2.7.1.15). Catalysed by ribokinase: rbsK (BTL_2148).
- alpha-D-Ribose 1-phosphate <=> D-Ribose 5-phosphate (R01057, EC 5.4.2.2). Catalysed by phosphomannomutase / phosphoglucomutase: BTL_1162.
- 2-Deoxy-D-ribose 5-phosphate <=> D-Glyceraldehyde 3-phosphate. 2-Deoxy-D-ribose 5-phosphate <=> D-Glyceraldehyde 3-phosphate + Acetaldehyde (R01066, EC 4.1.2.4). Catalysed by deoxyribose-phosphate aldolase: deoC (BTL_5523).
- Deoxyribose <=> 2-Deoxy-D-ribose 5-phosphate. 2-Deoxy-D-ribose 5-phosphate + ADP <=> Deoxyribose + ATP (R02750, EC 2.7.1.15, 2.7.1.229). Catalysed by ribokinase: rbsK; deoxyribokinase: rbsK (BTL_4315).

This pathway is Pentose phosphate pathway - Burkholderia thailandensis H0587.
KEGG pathway btz00030
Class: Metabolism > Carbohydrate metabolism

Modules complete in this genome
- Pentose phosphate pathway (Pentose phosphate cycle) (M00004)
- PRPP biosynthesis, ribose-5P => PRPP (M00005)
- Pentose phosphate pathway, oxidative phase, glucose-6P => ribulose-5P (M00006)
- Pentose phosphate pathway, non-oxidative phase, fructose-6P => ribose-5P (M00007)
- Entner-Doudoroff pathway, glucose-6P => glyceraldehyde-3P + pyruvate (M00008)
